adenine salvage in an organism or community that the file does not name
Subsystem of B_fragilis_NCTC9343 (cumbof/muODE), a genome-scale metabolic model of an organism or community that the file does not name. It holds 9 reactions and 2 genes.

1. AMP:diphosphate phospho-D-ribosyltransferase, EC 2.4.2.7
   PRPP + Adenine → H+ + AMP + PPi  (cytosol)
   Genes: NC_003228_3_106
   KEGG R00190; MetaNetX MNXR95482

2. IMP:diphosphate phospho-D-ribosyltransferase, EC 2.4.2.8
   PRPP + HYXN → H+ + PPi + IMP  (cytosol)
   KEGG R01132; MetaNetX MNXR100752

3. GMP:diphosphate 5-phospho-alpha-D-ribosyltransferase, EC 2.4.2.22
   PRPP + Guanine → H+ + PPi + GMP  (cytosol)
   Genes: NC_003228_3_106
   KEGG R01229; MetaNetX MNXR100409

4. XMP:pyrophosphate phosphoribosyltransferase, EC 2.4.2.22
   PRPP + XAN → H+ + PPi + XMP  (cytosol)
   Genes: NC_003228_3_1600
   KEGG R02142; MetaNetX MNXR105243

5. 1-(5'-Phosphoribosyl)-5-amino-4-imidazolecarboxamide:pyrophosphate phosphoribosyltransferase, EC 2.4.2.7
   PRPP + 5-Amino-4-imidazolecarboxyamide → H+ + PPi + AICAR  (cytosol)
   Genes: NC_003228_3_106
   KEGG R04378; MetaNetX MNXR95483

6. adenine phosphoribosyltransferase, EC 2.4.2.7
   H+ + PPi + AICAR ⇌ PRPP + C04051  (cytosol)
   Genes: NC_003228_3_106
   KEGG R04378; MetaNetX MNXR95483

7. 6-thioinosine 5'-monophosphate:diphosphate phospho-D-ribosyltransferase, EC 2.4.2.8
   PRPP + Mercaptopurine ⇌ PPi + 6-Thioinosine 5'-monophosphate  (cytosol)
   KEGG R08237; MetaNetX MNXR95099

8. 6-methylthiopurine 5'-monophosphate ribonucleotide:diphosphate phospho-D-ribosyltransferase, EC 2.4.2.8
   PRPP + 6-Methylmercaptopurine → PPi + 6-Methylthioinosine-5'-monophosphate  (cytosol)
   KEGG R08238; MetaNetX MNXR111796

9. 6-thioguanosine monophosphate:diphosphate phospho-D-ribosyltransferase, EC 2.4.2.8
   PRPP + Thioguanine ⇌ PPi + 6-Thioguanosine monophosphate  (cytosol)
   KEGG R08245; MetaNetX MNXR104799